Pathway: Biosynthesis of nucleotide sugars - Gluconobacter albidus
KEGG pathway gal01250
Organism: Gluconobacter albidus (Prokaryotes > Bacteria > Alphaproteobacteria > Gluconobacter)
Derived from the reference map by orthology, which does not show that the pathway is active here.
Class: Pathway map

[UDP-MurNAc biosynthesis, Fru-6P => UDP-MurNAc (module M00995, complete in this genome)]
Step 1: D-Fructose 6-phosphate => D-Glucosamine 6-phosphate. L-Glutamine + D-Fructose 6-phosphate <=> L-Glutamate + D-Glucosamine 6-phosphate (R00768, EC 2.6.1.16). Catalysed by glutamine---fructose-6-phosphate transaminase (isomerizing): A0U94_07025.
Step 2: D-Glucosamine 6-phosphate => alpha-D-Glucosamine 1-phosphate. alpha-D-Glucosamine 1-phosphate <=> D-Glucosamine 6-phosphate (R02060, EC 5.4.2.10). Catalysed by phosphoglucosamine mutase: A0U94_02545.
Step 3: alpha-D-Glucosamine 1-phosphate => N-Acetyl-alpha-D-glucosamine 1-phosphate. Acetyl-CoA + alpha-D-Glucosamine 1-phosphate <=> CoA + N-Acetyl-alpha-D-glucosamine 1-phosphate (R05332, EC 2.3.1.157). Catalysed by bifunctional UDP-N-acetylglucosamine pyrophosphorylase / glucosamine-1-phosphate N-acetyltransferase: glmU (A0U94_07020).
Step 4: N-Acetyl-alpha-D-glucosamine 1-phosphate => UDP-N-acetyl-alpha-D-glucosamine. UTP + N-Acetyl-alpha-D-glucosamine 1-phosphate <=> Diphosphate + UDP-N-acetyl-alpha-D-glucosamine (R00416, EC 2.7.7.23). Catalysed by bifunctional UDP-N-acetylglucosamine pyrophosphorylase / glucosamine-1-phosphate N-acetyltransferase: glmU.
Step 5: UDP-N-acetyl-alpha-D-glucosamine => UDP-N-acetyl-3-(1-carboxyvinyl)-D-glucosamine. Phosphoenolpyruvate + UDP-N-acetyl-alpha-D-glucosamine <=> UDP-N-acetyl-3-(1-carboxyvinyl)-D-glucosamine + Orthophosphate (R00660, EC 2.5.1.7). Catalysed by UDP-N-acetylglucosamine 1-carboxyvinyltransferase: A0U94_11735.
Step 6: UDP-N-acetyl-3-(1-carboxyvinyl)-D-glucosamine => UDP-N-acetylmuramate. UDP-N-acetylmuramate + NAD+ <=> UDP-N-acetyl-3-(1-carboxyvinyl)-D-glucosamine + NADH + H+ (R03191, EC 1.3.1.98). Catalysed by UDP-N-acetylmuramate dehydrogenase: A0U94_07805. Alternatively: UDP-N-acetylmuramate + NADP+ <=> UDP-N-acetyl-3-(1-carboxyvinyl)-D-glucosamine + NADPH + H+ (R03192, EC 1.3.1.98). Catalysed by UDP-N-acetylmuramate dehydrogenase: A0U94_07805.

[dTDP-L-Rha biosynthesis, Glc-1P => dTDP-L-Rha (module M00793, complete in this genome)]
Step 1: D-Glucose 1-phosphate => dTDP-glucose. dTTP + D-Glucose 1-phosphate <=> Diphosphate + dTDP-glucose (R02328, EC 2.7.7.24). Catalysed by glucose-1-phosphate thymidylyltransferase: A0U94_12845.
Step 2: dTDP-glucose => dTDP-4-oxo-6-deoxy-D-glucose. dTDP-glucose <=> dTDP-4-oxo-6-deoxy-D-glucose + H2O (R06513, EC 4.2.1.46). Catalysed by dTDP-glucose 4,6-dehydratase: A0U94_12850.
Step 3: dTDP-4-oxo-6-deoxy-D-glucose <=> dTDP-4-dehydro-beta-L-rhamnose (R06514, EC 5.1.3.13). Catalysed by dTDP-4-dehydrorhamnose 3,5-epimerase: A0U94_12840.
Step 4: dTDP-4-dehydro-beta-L-rhamnose => dTDP-L-rhamnose. dTDP-L-rhamnose + NADP+ <=> dTDP-4-dehydro-beta-L-rhamnose + NADPH + H+ (R02777, EC 1.1.1.133). Catalysed by dTDP-4-dehydrorhamnose reductase: A0U94_12835.

[UDP-Glc biosynthesis, Glc => UDP-Glc (module M00549, complete in this genome)]
Step 1: alpha-D-Glucose => alpha-D-Glucose 6-phosphate. ATP + alpha-D-Glucose <=> ADP + alpha-D-Glucose 6-phosphate (R01786, EC 2.7.1.2). Catalysed by glucokinase: A0U94_06910.
Step 2: alpha-D-Glucose 6-phosphate => D-Glucose 1-phosphate. D-Glucose 1-phosphate <=> alpha-D-Glucose 6-phosphate (R00959, EC 5.4.2.2). Catalysed by phosphoglucomutase: A0U94_09525.
Step 3: D-Glucose 1-phosphate => UDP-glucose. UTP + D-Glucose 1-phosphate <=> Diphosphate + UDP-glucose (R00289, EC 2.7.7.9). Catalysed by UTP--glucose-1-phosphate uridylyltransferase: A0U94_07215.

[GDP-Man biosynthesis, Fru-6P => GDP-Man (module M01000, complete in this genome)]
Step 1: D-Fructose 6-phosphate <=> D-Mannose 6-phosphate. D-Mannose 6-phosphate <=> D-Fructose 6-phosphate (R00772, EC 5.3.1.8). Catalysed by mannose-1-phosphate guanylyltransferase / mannose-6-phosphate isomerase: cpsB (A0U94_09280).
Step 2: D-Mannose 6-phosphate <=> D-Mannose 1-phosphate (R01818, EC 5.4.2.8). Catalysed by phosphomannomutase: A0U94_09850.
Step 3: D-Mannose 1-phosphate => GDP-mannose. GTP + D-Mannose 1-phosphate <=> Diphosphate + GDP-mannose (R00885, EC 2.7.7.13). Catalysed by mannose-1-phosphate guanylyltransferase / mannose-6-phosphate isomerase: cpsB.

[UDP-GlcA/GalA biosynthesis, UDP-Glc => UDP-GlcA => UDP-GalA (module M00999, complete in this genome)]
Step 1: UDP-glucose => UDP-glucuronate. UDP-glucose + H2O + 2 NAD+ <=> UDP-glucuronate + 2 NADH + 2 H+ (R00286, EC 1.1.1.22). Catalysed by UDPglucose 6-dehydrogenase: A0U94_12160.
Step 2: UDP-glucuronate <=> UDP-D-galacturonate (R01385, EC 5.1.3.6). Catalysed by UDP-glucuronate 4-epimerase: A0U94_13410.

[CMP-KDO biosynthesis, ribulose-5P => CMP-KDO (module M00063, partly present)]
Step 1: D-Ribulose 5-phosphate => D-Arabinose 5-phosphate. D-Arabinose 5-phosphate <=> D-Ribulose 5-phosphate (R01530, EC 5.3.1.13). Catalysed by arabinose-5-phosphate isomerase: A0U94_03345.
Step 2: D-Arabinose 5-phosphate => 3-Deoxy-D-manno-octulosonate 8-phosphate. 3-Deoxy-D-manno-octulosonate 8-phosphate + Orthophosphate <=> Phosphoenolpyruvate + D-Arabinose 5-phosphate + H2O (R03254, EC 2.5.1.55). Catalysed by 2-dehydro-3-deoxyphosphooctonate aldolase (KDO 8-P synthase): A0U94_06280.
Step 3: 3-Deoxy-D-manno-octulosonate 8-phosphate => 3-Deoxy-D-manno-octulosonate. Reaction R03350. No gene is listed for this step.
Step 4: 3-Deoxy-D-manno-octulosonate => CMP-3-deoxy-D-manno-octulosonate. CTP + 3-Deoxy-D-manno-octulosonate <=> Diphosphate + CMP-3-deoxy-D-manno-octulosonate (R03351, EC 2.7.7.38). Catalysed by 3-deoxy-manno-octulosonate cytidylyltransferase (CMP-KDO synthetase): A0U94_07310.

[ADP-LDmanHep biosynthesis, sedoheptulose-7P => ADP-LDmanHep (module M00064, partly present)]
Step 1: Sedoheptulose 7-phosphate => D-glycero-beta-D-manno-Heptose 7-phosphate. Reaction R05645. No gene is listed for this step.
Step 2: D-glycero-beta-D-manno-Heptose 7-phosphate => D-glycero-beta-D-manno-Heptose 1,7-bisphosphate. ATP + D-glycero-beta-D-manno-Heptose 7-phosphate <=> ADP + D-glycero-beta-D-manno-Heptose 1,7-bisphosphate (R05646, EC 2.7.1.167). Catalysed by D-beta-D-heptose 7-phosphate kinase / D-beta-D-heptose 1-phosphate adenosyltransferase: A0U94_12700.
Step 3: D-glycero-beta-D-manno-Heptose 1,7-bisphosphate => D-glycero-beta-D-manno-Heptose 1-phosphate. Reaction R05647. No gene is listed for this step.
Step 4: D-glycero-beta-D-manno-Heptose 1-phosphate => ADP-D-glycero-beta-D-manno-heptose. ATP + D-glycero-beta-D-manno-Heptose 1-phosphate <=> Diphosphate + ADP-D-glycero-beta-D-manno-heptose (R05644, EC 2.7.7.70). Catalysed by D-beta-D-heptose 7-phosphate kinase / D-beta-D-heptose 1-phosphate adenosyltransferase: A0U94_12700.
Step 5: ADP-D-glycero-beta-D-manno-heptose <=> ADP-L-glycero-beta-D-manno-heptose (R05176, EC 5.1.3.20). Catalysed by ADP-L-glycero-D-manno-heptose 6-epimerase: A0U94_13315.

[GDP-D-Rha biosynthesis, GDP-Man => GDP-D-Rha (module M01018, partly present)]
Step 1: GDP-mannose => GDP-4-dehydro-6-deoxy-D-mannose. Reaction R00888. No gene is listed for this step.
Step 2: GDP-4-dehydro-6-deoxy-D-mannose => GDP-6-deoxy-D-mannose. GDP-6-deoxy-D-mannose + NAD+ <=> GDP-4-dehydro-6-deoxy-D-mannose + NADH + H+ (R03397, EC 1.1.1.281). Catalysed by GDP-4-dehydro-6-deoxy-D-mannose reductase: A0U94_14000. Alternatively: GDP-6-deoxy-D-mannose + NADP+ <=> GDP-4-dehydro-6-deoxy-D-mannose + NADPH + H+ (R03399, EC 1.1.1.281). Catalysed by GDP-4-dehydro-6-deoxy-D-mannose reductase: A0U94_14000.

[Further reactions]
  UDP-2-acetamido-2-deoxy-alpha-D-ribo-hex-3-uluronate => UDP-2-acetamido-3-amino-2,3-dideoxy-alpha-D-glucuronate. UDP-2-acetamido-2-deoxy-alpha-D-ribo-hex-3-uluronate + L-Glutamate <=> UDP-2-acetamido-3-amino-2,3-dideoxy-alpha-D-glucuronate + 2-Oxoglutarate (R10141, EC 2.6.1.98). Catalysed by UDP-2-acetamido-2-deoxy-ribo-hexuluronate aminotransferase: A0U94_03740.
  1,6-Anhydro-N-acetyl-beta-muramate => N-Acetylmuramic acid 6-phosphate. ATP + 1,6-Anhydro-N-acetyl-beta-muramate + H2O <=> ADP + N-Acetylmuramic acid 6-phosphate (R12755, EC 2.7.1.170). Catalysed by anhydro-N-acetylmuramic acid kinase: A0U94_00230.
  UDP-glucose <=> UDP-alpha-D-galactose (R00291, EC 5.1.3.2). Catalysed by UDP-glucose 4-epimerase: A0U94_12790.
  alpha-D-Glucose 6-phosphate <=> D-Fructose 6-phosphate (R13199, EC 5.3.1.9). Catalysed by transaldolase / glucose-6-phosphate isomerase: A0U94_02610.
  D-Fructose => D-Fructose 6-phosphate. ATP + D-Fructose <=> ADP + D-Fructose 6-phosphate (R00760, EC 2.7.1.4). Catalysed by fructokinase: A0U94_08500.

[Modules complete in this genome]
  UDP-Glc biosynthesis, Glc => UDP-Glc (M00549)
  dTDP-L-Rha biosynthesis, Glc-1P => dTDP-L-Rha (M00793)
  UDP-GlcNAc biosynthesis, prokaryotes, Fru-6P => UDP-GlcNAc (M00909)
  UDP-MurNAc biosynthesis, Fru-6P => UDP-MurNAc (M00995)
  UDP-GlcA/GalA biosynthesis, UDP-Glc => UDP-GlcA => UDP-GalA (M00999)
  GDP-Man biosynthesis, Fru-6P => GDP-Man (M01000)
